One subsystem of SGB_006 (petemeng/metagenomics-best-practices), a genome-scale metabolic model of an organism or community that the file does not name: 38 reactions and 5 genes.

1. Succinyl-CoA:acetyl-CoA C-acyltransferase, EC 2.3.1.16, 2.3.1.9
   CoA + 3-Oxoadipyl-CoA → Acetyl-CoA + Succinyl-CoA  (cytosol)
   Genes: SGB_006__k141_11531_14 or SGB_006__k141_28421_6 or SGB_006__k141_57097_2
   KEGG R00829; MetaNetX MNXR94967

2. acetyl-CoA:propanoyl-CoA 2-C-acetyltransferase, EC 2.3.1.16, 2.3.1.9
   Acetyl-CoA + Propionyl-CoA ⇌ CoA + 2-Methylacetoacetyl-CoA  (cytosol)
   Genes: SGB_006__k141_11531_14 or SGB_006__k141_28421_6 or SGB_006__k141_57097_2
   KEGG R00927; MetaNetX MNXR95195

3. butanoyl-CoA:acetyl-CoA C-butanoyltransferase, EC 2.3.1.16, 2.3.1.9
   Acetyl-CoA + Butyryl-CoA ⇌ CoA + 3-Oxohexanoyl-CoA  (cytosol)
   Genes: SGB_006__k141_11531_14 or SGB_006__k141_28421_6 or SGB_006__k141_57097_2
   KEGG R01177; MetaNetX MNXR95196

4. (S)-Hydroxyhexanoyl-CoA:NAD+ oxidoreductase, EC 1.1.1.35
   NAD + (S)-Hydroxyhexanoyl-CoA ⇌ H+ + NADH + 3-Oxohexanoyl-CoA  (cytosol)
   Genes: SGB_006__k141_11531_13 or SGB_006__k141_6409_2
   KEGG R04748; MetaNetX MNXR100543

5. Octanoyl-CoA:acetyl-CoA C-acyltransferase, EC 2.3.1.16, 2.3.1.9
   Acetyl-CoA + Octanoyl-CoA ⇌ CoA + 3-Oxodecanoyl-CoA  (cytosol)
   Genes: SGB_006__k141_11531_14 or SGB_006__k141_28421_6 or SGB_006__k141_57097_2
   KEGG R03778; MetaNetX MNXR95198

6. (S)-Hydroxydecanoyl-CoA:NAD+ oxidoreductase, EC 1.1.1.35
   NAD + (S)-Hydroxydecanoyl-CoA ⇌ H+ + NADH + 3-Oxodecanoyl-CoA  (cytosol)
   Genes: SGB_006__k141_11531_13 or SGB_006__k141_6409_2
   KEGG R04743; MetaNetX MNXR100545

7. myristoyl-CoA:acetylCoA C-myristoyltransferase, EC 2.3.1.16, 2.3.1.9
   Acetyl-CoA + Myristoyl-CoA ⇌ CoA + 3-Oxopalmitoyl-CoA  (cytosol)
   Genes: SGB_006__k141_11531_14 or SGB_006__k141_28421_6 or SGB_006__k141_57097_2
   KEGG R03991; MetaNetX MNXR95203

8. (S)-3-Hydroxyhexadecanoyl-CoA:NAD+ oxidoreductase, EC 1.1.1.35
   NAD + (S)-3-Hydroxyhexadecanoyl-CoA ⇌ H+ + NADH + 3-Oxopalmitoyl-CoA  (cytosol)
   Genes: SGB_006__k141_11531_13 or SGB_006__k141_6409_2
   KEGG R04737; MetaNetX MNXR100548

9. Decanoyl-CoA:acetyl-CoA C-acyltransferase, EC 2.3.1.16, 2.3.1.9
   Acetyl-CoA + Decanoyl-CoA ⇌ CoA + 3-Oxododecanoyl-CoA  (cytosol)
   Genes: SGB_006__k141_11531_14 or SGB_006__k141_28421_6 or SGB_006__k141_57097_2
   KEGG R04742; MetaNetX MNXR95200

10. (S)-3-Hydroxydodecanoyl-CoA:NAD+ oxidoreductase, EC 1.1.1.35
   NAD + (S)-3-Hydroxydodecanoyl-CoA ⇌ H+ + NADH + 3-Oxododecanoyl-CoA  (cytosol)
   Genes: SGB_006__k141_11531_13 or SGB_006__k141_6409_2
   KEGG R04741; MetaNetX MNXR100546

11. Hexanoyl-CoA:acetyl-CoA C-acyltransferase, EC 2.3.1.16, 2.3.1.9
   Acetyl-CoA + Hexanoyl-CoA ⇌ CoA + 3-Oxooctanoyl-CoA  (cytosol)
   Genes: SGB_006__k141_11531_14 or SGB_006__k141_28421_6 or SGB_006__k141_57097_2
   KEGG R04747; MetaNetX MNXR109092

12. (S)-Hydroxyoctanoyl-CoA:NAD+ oxidoreductase, EC 1.1.1.35
   NAD + (S)-Hydroxyoctanoyl-CoA ⇌ H+ + NADH + 3-Oxooctanoyl-CoA  (cytosol)
   Genes: SGB_006__k141_11531_13 or SGB_006__k141_6409_2
   KEGG R04745; MetaNetX MNXR100544

13. rxn03796, EC 2.3.1.16, 2.3.1.9
   CoA + Benzoyl acetyl-CoA ⇌ H+ + Acetyl-CoA + Benzoyl-CoA  (cytosol)
   Genes: SGB_006__k141_11531_14 or SGB_006__k141_28421_6 or SGB_006__k141_57097_2
   KEGG R05506; MetaNetX MNXR109642

14. Acyl-CoA:acetyl-CoA C-acyltransferase, EC 2.3.1.16, 2.3.1.9
   Acetyl-CoA + Acyl-CoA ⇌ CoA + 3-Oxoacyl-CoA  (cytosol)
   Genes: SGB_006__k141_11531_14 or SGB_006__k141_28421_6 or SGB_006__k141_57097_2
   KEGG R00391; MetaNetX MNXR100928

15. (3S)-3-Hydroxyacyl-CoA:NAD+ oxidoreductase, EC 1.1.1.35
   NAD + (S)-3-Hydroxyacyl-CoA ⇌ H+ + NADH + 3-Oxoacyl-CoA  (cytosol)
   Genes: SGB_006__k141_11531_13 or SGB_006__k141_6409_2
   KEGG R01778; MetaNetX MNXR100551

16. Lauroyl-CoA:acetyl-CoA C-acyltransferase, EC 2.3.1.16, 2.3.1.9
   Acetyl-CoA + Lauroyl-CoA ⇌ CoA + 3-Oxotetradecanoyl-CoA  (cytosol)
   Genes: SGB_006__k141_11531_14 or SGB_006__k141_28421_6 or SGB_006__k141_57097_2
   KEGG R03858; MetaNetX MNXR95201

17. (S)-3-Hydroxytetradecanoyl-CoA:NAD+ oxidoreductase, EC 1.1.1.35
   H+ + NADH + 3-Oxotetradecanoyl-CoA → NAD + (S)-3-Hydroxytetradecanoyl-CoA  (cytosol)
   Genes: SGB_006__k141_11531_13 or SGB_006__k141_6409_2
   KEGG R04739; MetaNetX MNXR100547

18. rxn07681, EC 2.3.1.16, 2.3.1.9
   Acetyl-CoA + OPC6-CoA ⇌ CoA + 3-Oxo-OPC8-CoA  (cytosol)
   Genes: SGB_006__k141_11531_14 or SGB_006__k141_28421_6 or SGB_006__k141_57097_2
   KEGG R07891; MetaNetX MNXR111474

19. rxn07680, EC 1.1.1.35
   NAD + 3-Hydroxy-OPC8-CoA ⇌ H+ + NADH + 3-Oxo-OPC8-CoA  (cytosol)
   Genes: SGB_006__k141_11531_13 or SGB_006__k141_6409_2
   KEGG R07890; MetaNetX MNXR111473

20. rxn07685, EC 2.3.1.16, 2.3.1.9
   Acetyl-CoA + OPC4-CoA ⇌ CoA + 3-Oxo-OPC6-CoA  (cytosol)
   Genes: SGB_006__k141_11531_14 or SGB_006__k141_28421_6 or SGB_006__k141_57097_2
   KEGG R07895; MetaNetX MNXR111478

21. rxn07684, EC 1.1.1.35
   NAD + 3-Hydroxy-OPC6-CoA ⇌ H+ + NADH + 3-Oxo-OPC6-CoA  (cytosol)
   Genes: SGB_006__k141_11531_13 or SGB_006__k141_6409_2
   KEGG R07894; MetaNetX MNXR111477

22. rxn07689, EC 2.3.1.16, 2.3.1.9
   Acetyl-CoA + (+)-7-Isojasmonic acid CoA ⇌ CoA + 3-Oxo-OPC4-CoA  (cytosol)
   Genes: SGB_006__k141_11531_14 or SGB_006__k141_28421_6 or SGB_006__k141_57097_2
   KEGG R07899; MetaNetX MNXR111482

23. rxn07688, EC 1.1.1.35
   NAD + 3-Hydroxy-OPC4-CoA ⇌ H+ + NADH + 3-Oxo-OPC4-CoA  (cytosol)
   Genes: SGB_006__k141_11531_13 or SGB_006__k141_6409_2
   KEGG R07898; MetaNetX MNXR111481

24. rxn07727, EC 2.3.1.16, 2.3.1.9
   Acetyl-CoA + (4Z,7Z,10Z,13Z,16Z,19Z)-Docosahexaenoyl-CoA ⇌ CoA + (6Z,9Z,12Z,15Z,18Z,21Z)-3-Oxotetracosahexa-6,9,12,15,18,21-enoyl-CoA  (cytosol)
   Genes: SGB_006__k141_11531_14 or SGB_006__k141_28421_6 or SGB_006__k141_57097_2
   KEGG R07937; MetaNetX MNXR111520

25. rxn07743, EC 2.3.1.16, 2.3.1.9
   Acetyl-CoA + (4Z,7Z,10Z,13Z,16Z)-Docosapentaenoyl-CoA ⇌ CoA + (6Z,9Z,12Z,15Z,18Z)-3-Oxotetracosapenta-6,9,12,15,18-enoyl-CoA  (cytosol)
   Genes: SGB_006__k141_11531_14 or SGB_006__k141_28421_6 or SGB_006__k141_57097_2
   KEGG R07953; MetaNetX MNXR111536

26. 7-methyl-3-oxo-6-octenoyl-CoA:acetyl-CoA C-acyltransferase, EC 2.3.1.16, 2.3.1.9
   CoA + 7-Methyl-3-oxo-6-octenoyl-CoA ⇌ Acetyl-CoA + 5-Methylhex-4-enoyl-CoA  (cytosol)
   Genes: SGB_006__k141_11531_14 or SGB_006__k141_28421_6 or SGB_006__k141_57097_2
   KEGG R08091; MetaNetX MNXR111670

27. 3-methylcrotonyl-CoA:acetyl-CoA C-acyltransferase, EC 2.3.1.16, 2.3.1.9
   CoA + 5-Methyl-3-oxo-4-hexenoyl-CoA ⇌ H+ + Acetyl-CoA + Dimethylacryloyl-CoA  (cytosol)
   Genes: SGB_006__k141_11531_14 or SGB_006__k141_28421_6 or SGB_006__k141_57097_2
   KEGG R08095; MetaNetX MNXR111674

28. (S)-3-Hydroxybutanoyl-CoA:NAD+ oxidoreductase, EC 1.1.1.35
   NAD + (S)-3-Hydroxybutyryl-CoA ⇌ H+ + NADH + Acetoacetyl-CoA  (cytosol)
   Genes: SGB_006__k141_11531_13 or SGB_006__k141_6409_2
   KEGG R01975; MetaNetX MNXR100541

29. 3alpha,7alpha,24-trihydroxy-5beta-cholestanoyl-CoA:NAD+ oxidoreductase, EC 1.1.1.35
   NAD + 3alpha,7alpha,24-Trihydroxy-5beta-cholestanoyl-CoA ⇌ H+ + NADH + 3alpha,7alpha-Dihydroxy-5beta-24-oxocholestanoyl-CoA  (cytosol)
   Genes: SGB_006__k141_11531_13 or SGB_006__k141_6409_2
   KEGG R04810; MetaNetX MNXR109134

30. acetyl-CoA C-acyltransferase, putative / 3-ketoacyl-CoA thiolase, putative, EC 2.3.1.16, 2.3.1.9
   CoA + 3alpha,7alpha-Dihydroxy-5beta-24-oxocholestanoyl-CoA → Propionyl-CoA + Chenodeoxyglycocholoyl-CoA  (cytosol)
   Genes: SGB_006__k141_11531_14 or SGB_006__k141_28421_6 or SGB_006__k141_57097_2

31. 3alpha,7alpha,12alpha,24-tetrahydroxy-5beta-cholestanoyl-CoA:NAD+ oxidoreductase, EC 1.1.1.35
   NAD + 3alpha,7alpha,12alpha,24-Tetrahydroxy-5beta-cholestanoyl-CoA ⇌ H+ + NADH + 3alpha,7alpha,12alpha-Trihydroxy-5beta-24-oxocholestanoyl-CoA  (cytosol)
   Genes: SGB_006__k141_11531_13 or SGB_006__k141_6409_2
   KEGG R04812; MetaNetX MNXR109136

32. 3alpha,7alpha,12alpha,24-tetrahydroxy-5beta-cholestanoyl-CoA:NAD+ oxidoreductase, EC 1.1.1.35
   NAD + (24R,25R)-3alpha,7alpha,12alpha,24-Tetrahydroxy-5beta-cholestan-26- oyl-CoA ⇌ H+ + NADH + 3alpha,7alpha,12alpha-Trihydroxy-5beta-24-oxocholestanoyl-CoA  (cytosol)
   Genes: SGB_006__k141_11531_13 or SGB_006__k141_6409_2

33. (3S)-3-Hydroxyacyl-CoA:NAD+ oxidoreductase, EC 1.1.1.35
   NAD + (Hydroxymethylphenyl)succinyl-CoA ⇌ H+ + NADH + Benzoylsuccinyl-CoA  (cytosol)
   Genes: SGB_006__k141_11531_13 or SGB_006__k141_6409_2
   KEGG R05575; MetaNetX MNXR109693

34. (S)-3-hydroxyacyl-CoA:NAD+ oxidoreductase, EC 1.1.1.35
   H+ + NADH + 3-Oxoadipyl-CoA → NAD + (3S)-3-Hydroxyadipyl-CoA  (cytosol)
   Genes: SGB_006__k141_11531_13 or SGB_006__k141_6409_2
   KEGG R06941; MetaNetX MNXR100555

35. 3-hydroxy-5-methylhex-4-enoyl-CoA:NAD+ oxidoreductase, EC 1.1.1.35
   NAD + 3-Hydroxy-5-methylhex-4-enoyl-CoA ⇌ H+ + NADH + 5-Methyl-3-oxo-4-hexenoyl-CoA  (cytosol)
   Genes: SGB_006__k141_11531_13 or SGB_006__k141_6409_2
   KEGG R08094; MetaNetX MNXR111673

36. 3-hydroxyacyl-CoA dehydrogenase (3-oxooctadecanoyl-CoA), EC 1.1.1.35
   NAD + (S)-3-Hydroxyoctadecanoyl-CoA → H+ + NADH + 3-Oxostearoyl-CoA  (cytosol)
   Genes: SGB_006__k141_11531_13 or SGB_006__k141_6409_2

37. 3-ketoacyl-CoA thiolase, EC 2.3.1.16, 2.3.1.9
   CoA + 3-Oxostearoyl-CoA → H+ + Acetyl-CoA + Palmitoyl-CoA  (cytosol)
   Genes: SGB_006__k141_11531_14 or SGB_006__k141_28421_6 or SGB_006__k141_57097_2

38. 3-Hydroxy-2-methylpropanoate:NAD+ oxidoreductase, EC 1.1.1.35
   NAD + (2R)-3-hydroxy-2-methylpropanoate ⇌ H+ + NADH + (2S)-2-methyl-3-oxopropanoate  (cytosol)
   Genes: SGB_006__k141_11531_13 or SGB_006__k141_6409_2

Subsystem: androstenedione degradation